Pathway: Metabolic pathways - Parageobacillus caldoxylosilyticus (part 1 of 8)
KEGG pathway pcal01100
Organism: Parageobacillus caldoxylosilyticus (Prokaryotes > Bacteria > Bacilli > Parageobacillus)
Projected from a reference pathway through KEGG orthologs, so not all of it need apply to this organism.
Class: Pathway map

## Fatty acid biosynthesis, elongation (module M00083, complete in this genome)
(1) Acetyl-[acyl-carrier protein] + Malonyl-[acyl-carrier protein] <=> Acetoacetyl-[acp]. Acetyl-[acyl-carrier protein] + Malonyl-[acyl-carrier protein] <=> Acetoacetyl-[acp] + CO2 + Acyl-carrier protein (R04355, EC 2.3.1.179). Catalysed by 3-oxoacyl-[acyl-carrier-protein] synthase II: fabF (BV455_00994).
(2) Acetoacetyl-[acp] <=> (3R)-3-Hydroxybutanoyl-[acyl-carrier protein]. (3R)-3-Hydroxybutanoyl-[acyl-carrier protein] + NADP+ <=> Acetoacetyl-[acp] + NADPH + H+ (R04533, EC 1.1.1.100). Catalysed by 3-oxoacyl-[acyl-carrier protein] reductase: fabG_1 (BV455_00021), fabG_2 (BV455_00584), fabG_3 (BV455_00683), fabG_5 (BV455_00848), fabG_6 (BV455_02556), fabG_7 (BV455_02576), fabG_8 (BV455_03897), fabG_9 (BV455_03975).
(3) (3R)-3-Hydroxybutanoyl-[acyl-carrier protein] <=> But-2-enoyl-[acyl-carrier protein]. (3R)-3-Hydroxybutanoyl-[acyl-carrier protein] <=> But-2-enoyl-[acyl-carrier protein] + H2O (R04428, EC 4.2.1.59). Catalysed by 3-hydroxyacyl-[acyl-carrier-protein] dehydratase: fabZ (BV455_01971).
(4) But-2-enoyl-[acyl-carrier protein] <=> Butyryl-[acp]. Butyryl-[acp] + NAD+ <=> But-2-enoyl-[acyl-carrier protein] + NADH + H+ (R04429, EC 1.3.1.9). Catalysed by enoyl-[acyl-carrier protein] reductase I: fabI (BV455_00966); enoyl-[acyl-carrier protein] reductase II: BV455_03375. Alternatively: Butyryl-[acp] + NADP+ <=> But-2-enoyl-[acyl-carrier protein] + NADPH + H+ (R04430, EC 1.3.1.10, 1.3.1.104). Catalysed by enoyl-[acyl-carrier protein] reductase I: fabI; enoyl-[acyl-carrier protein] reductase III: fabL (BV455_01279).
(5) Butyryl-[acp] + Malonyl-[acyl-carrier protein] <=> 3-Oxohexanoyl-[acp]. Butyryl-[acp] + Malonyl-[acyl-carrier protein] <=> 3-Oxohexanoyl-[acp] + CO2 + Acyl-carrier protein (R04952, EC 2.3.1.179). Catalysed by 3-oxoacyl-[acyl-carrier-protein] synthase II: fabF.
(6) 3-Oxohexanoyl-[acp] <=> (3R)-3-Hydroxyhexanoyl-[acyl-carrier protein]. (3R)-3-Hydroxyhexanoyl-[acyl-carrier protein] + NADP+ <=> 3-Oxohexanoyl-[acp] + NADPH + H+ (R04953, EC 1.1.1.100). Catalysed by 3-oxoacyl-[acyl-carrier protein] reductase: fabG_1, fabG_2, fabG_3, fabG_5, fabG_6, fabG_7, fabG_8, fabG_9.
(7) (3R)-3-Hydroxyhexanoyl-[acyl-carrier protein] <=> trans-Hex-2-enoyl-[acp]. (3R)-3-Hydroxyhexanoyl-[acyl-carrier protein] <=> trans-Hex-2-enoyl-[acp] + H2O (R04954, EC 4.2.1.59). Catalysed by 3-hydroxyacyl-[acyl-carrier-protein] dehydratase: fabZ.
(8) trans-Hex-2-enoyl-[acp] <=> Hexanoyl-[acp]. Hexanoyl-[acp] + NAD+ <=> trans-Hex-2-enoyl-[acp] + NADH + H+ (R04955, EC 1.3.1.9). Catalysed by enoyl-[acyl-carrier protein] reductase I: fabI; enoyl-[acyl-carrier protein] reductase II: BV455_03375. Alternatively: Hexanoyl-[acp] + NADP+ <=> trans-Hex-2-enoyl-[acp] + NADPH + H+ (R04956, EC 1.3.1.10, 1.3.1.104). Catalysed by enoyl-[acyl-carrier protein] reductase I: fabI; enoyl-[acyl-carrier protein] reductase III: fabL.
(9) Hexanoyl-[acp] + Malonyl-[acyl-carrier protein] <=> 3-Oxooctanoyl-[acp]. Hexanoyl-[acp] + Malonyl-[acyl-carrier protein] <=> 3-Oxooctanoyl-[acp] + CO2 + Acyl-carrier protein (R04957, EC 2.3.1.179). Catalysed by 3-oxoacyl-[acyl-carrier-protein] synthase II: fabF.
(10) 3-Oxooctanoyl-[acp] <=> (3R)-3-Hydroxyoctanoyl-[acyl-carrier protein]. (3R)-3-Hydroxyoctanoyl-[acyl-carrier protein] + NADP+ <=> 3-Oxooctanoyl-[acp] + NADPH + H+ (R04536, EC 1.1.1.100). Catalysed by 3-oxoacyl-[acyl-carrier protein] reductase: fabG_1, fabG_2, fabG_3, fabG_5, fabG_6, fabG_7, fabG_8, fabG_9.
(11) (3R)-3-Hydroxyoctanoyl-[acyl-carrier protein] <=> trans-Oct-2-enoyl-[acp]. (3R)-3-Hydroxyoctanoyl-[acyl-carrier protein] <=> trans-Oct-2-enoyl-[acp] + H2O (R04537, EC 4.2.1.59). Catalysed by 3-hydroxyacyl-[acyl-carrier-protein] dehydratase: fabZ.
(12) trans-Oct-2-enoyl-[acp] <=> Octanoyl-[acp]. Octanoyl-[acp] + NAD+ <=> trans-Oct-2-enoyl-[acp] + NADH + H+ (R04958, EC 1.3.1.9). Catalysed by enoyl-[acyl-carrier protein] reductase I: fabI; enoyl-[acyl-carrier protein] reductase II: BV455_03375. Alternatively: Octanoyl-[acp] + NADP+ <=> trans-Oct-2-enoyl-[acp] + NADPH + H+ (R04959, EC 1.3.1.10, 1.3.1.104). Catalysed by enoyl-[acyl-carrier protein] reductase I: fabI; enoyl-[acyl-carrier protein] reductase III: fabL.
(13) Octanoyl-[acp] + Malonyl-[acyl-carrier protein] <=> 3-Oxodecanoyl-[acp]. Octanoyl-[acp] + Malonyl-[acyl-carrier protein] <=> 3-Oxodecanoyl-[acp] + CO2 + Acyl-carrier protein (R04960, EC 2.3.1.179). Catalysed by 3-oxoacyl-[acyl-carrier-protein] synthase II: fabF.
(14) 3-Oxodecanoyl-[acp] <=> (3R)-3-Hydroxydecanoyl-[acyl-carrier protein]. (3R)-3-Hydroxydecanoyl-[acyl-carrier protein] + NADP+ <=> 3-Oxodecanoyl-[acp] + NADPH (R04534, EC 1.1.1.100). Catalysed by 3-oxoacyl-[acyl-carrier protein] reductase: fabG_1, fabG_2, fabG_3, fabG_5, fabG_6, fabG_7, fabG_8, fabG_9.
(15) (3R)-3-Hydroxydecanoyl-[acyl-carrier protein] <=> trans-Dec-2-enoyl-[acp]. (3R)-3-Hydroxydecanoyl-[acyl-carrier protein] <=> trans-Dec-2-enoyl-[acp] + H2O (R04535, EC 4.2.1.59). Catalysed by 3-hydroxyacyl-[acyl-carrier-protein] dehydratase: fabZ.
(16) trans-Dec-2-enoyl-[acp] <=> Decanoyl-[acp]. Decanoyl-[acp] + NAD+ <=> trans-Dec-2-enoyl-[acp] + NADH + H+ (R04961, EC 1.3.1.9). Catalysed by enoyl-[acyl-carrier protein] reductase I: fabI; enoyl-[acyl-carrier protein] reductase II: BV455_03375. Alternatively: Decanoyl-[acp] + NADP+ <=> trans-Dec-2-enoyl-[acp] + NADPH + H+ (R04962, EC 1.3.1.10, 1.3.1.104). Catalysed by enoyl-[acyl-carrier protein] reductase I: fabI; enoyl-[acyl-carrier protein] reductase III: fabL.
(17) Decanoyl-[acp] + Malonyl-[acyl-carrier protein] <=> 3-Oxododecanoyl-[acp]. Decanoyl-[acp] + Malonyl-[acyl-carrier protein] <=> 3-Oxododecanoyl-[acp] + CO2 + Acyl-carrier protein (R04963, EC 2.3.1.179). Catalysed by 3-oxoacyl-[acyl-carrier-protein] synthase II: fabF.
(18) 3-Oxododecanoyl-[acp] <=> (3R)-3-Hydroxydodecanoyl-[acyl-carrier protein]. (3R)-3-Hydroxydodecanoyl-[acyl-carrier protein] + NADP+ <=> 3-Oxododecanoyl-[acp] + NADPH + H+ (R04964, EC 1.1.1.100). Catalysed by 3-oxoacyl-[acyl-carrier protein] reductase: fabG_1, fabG_2, fabG_3, fabG_5, fabG_6, fabG_7, fabG_8, fabG_9.
(19) (3R)-3-Hydroxydodecanoyl-[acyl-carrier protein] <=> trans-Dodec-2-enoyl-[acp]. (3R)-3-Hydroxydodecanoyl-[acyl-carrier protein] <=> trans-Dodec-2-enoyl-[acp] + H2O (R04965, EC 4.2.1.59). Catalysed by 3-hydroxyacyl-[acyl-carrier-protein] dehydratase: fabZ.
(20) trans-Dodec-2-enoyl-[acp] <=> Dodecanoyl-[acyl-carrier protein]. Dodecanoyl-[acyl-carrier protein] + NAD+ <=> trans-Dodec-2-enoyl-[acp] + NADH + H+ (R04724, EC 1.3.1.9). Catalysed by enoyl-[acyl-carrier protein] reductase I: fabI; enoyl-[acyl-carrier protein] reductase II: BV455_03375. Alternatively: Dodecanoyl-[acyl-carrier protein] + NADP+ <=> trans-Dodec-2-enoyl-[acp] + NADPH + H+ (R04725, EC 1.3.1.10, 1.3.1.104). Catalysed by enoyl-[acyl-carrier protein] reductase I: fabI; enoyl-[acyl-carrier protein] reductase III: fabL.
(21) Dodecanoyl-[acyl-carrier protein] + Malonyl-[acyl-carrier protein] <=> 3-Oxotetradecanoyl-[acp]. Dodecanoyl-[acyl-carrier protein] + Malonyl-[acyl-carrier protein] <=> 3-Oxotetradecanoyl-[acp] + CO2 + Acyl-carrier protein (R04726, EC 2.3.1.179). Catalysed by 3-oxoacyl-[acyl-carrier-protein] synthase II: fabF.
(22) 3-Oxotetradecanoyl-[acp] <=> (3R)-3-Hydroxytetradecanoyl-[acyl-carrier protein]. (3R)-3-Hydroxytetradecanoyl-[acyl-carrier protein] + NADP+ <=> 3-Oxotetradecanoyl-[acp] + NADPH + H+ (R04566, EC 1.1.1.100). Catalysed by 3-oxoacyl-[acyl-carrier protein] reductase: fabG_1, fabG_2, fabG_3, fabG_5, fabG_6, fabG_7, fabG_8, fabG_9.
(23) (3R)-3-Hydroxytetradecanoyl-[acyl-carrier protein] <=> trans-Tetradec-2-enoyl-[acp]. (3R)-3-Hydroxytetradecanoyl-[acyl-carrier protein] <=> trans-Tetradec-2-enoyl-[acp] + H2O (R04568, EC 4.2.1.59). Catalysed by 3-hydroxyacyl-[acyl-carrier-protein] dehydratase: fabZ.
(24) trans-Tetradec-2-enoyl-[acp] <=> Tetradecanoyl-[acp]. Tetradecanoyl-[acp] + NAD+ <=> trans-Tetradec-2-enoyl-[acp] + NADH + H+ (R04966, EC 1.3.1.9). Catalysed by enoyl-[acyl-carrier protein] reductase I: fabI; enoyl-[acyl-carrier protein] reductase II: BV455_03375. Alternatively: Tetradecanoyl-[acp] + NADP+ <=> trans-Tetradec-2-enoyl-[acp] + NADPH + H+ (R04967, EC 1.3.1.10, 1.3.1.104). Catalysed by enoyl-[acyl-carrier protein] reductase I: fabI; enoyl-[acyl-carrier protein] reductase III: fabL.
(25) Tetradecanoyl-[acp] + Malonyl-[acyl-carrier protein] <=> 3-Oxohexadecanoyl-[acp]. Tetradecanoyl-[acp] + Malonyl-[acyl-carrier protein] <=> 3-Oxohexadecanoyl-[acp] + CO2 + Acyl-carrier protein (R04968, EC 2.3.1.179). Catalysed by 3-oxoacyl-[acyl-carrier-protein] synthase II: fabF.
(26) 3-Oxohexadecanoyl-[acp] <=> (3R)-3-Hydroxypalmitoyl-[acyl-carrier protein]. (3R)-3-Hydroxypalmitoyl-[acyl-carrier protein] + NADP+ <=> 3-Oxohexadecanoyl-[acp] + NADPH + H+ (R04543, EC 1.1.1.100). Catalysed by 3-oxoacyl-[acyl-carrier protein] reductase: fabG_1, fabG_2, fabG_3, fabG_5, fabG_6, fabG_7, fabG_8, fabG_9.
(27) (3R)-3-Hydroxypalmitoyl-[acyl-carrier protein] <=> trans-Hexadec-2-enoyl-[acp]. (3R)-3-Hydroxypalmitoyl-[acyl-carrier protein] <=> trans-Hexadec-2-enoyl-[acp] + H2O (R04544, EC 4.2.1.59). Catalysed by 3-hydroxyacyl-[acyl-carrier-protein] dehydratase: fabZ.
(28) trans-Hexadec-2-enoyl-[acp] <=> Hexadecanoyl-[acp]. Hexadecanoyl-[acp] + NAD+ <=> trans-Hexadec-2-enoyl-[acp] + NADH + H+ (R04969, EC 1.3.1.9). Catalysed by enoyl-[acyl-carrier protein] reductase I: fabI; enoyl-[acyl-carrier protein] reductase II: BV455_03375. Alternatively: Hexadecanoyl-[acp] + NADP+ <=> trans-Hexadec-2-enoyl-[acp] + NADPH + H+ (R04970, EC 1.3.1.10, 1.3.1.104). Catalysed by enoyl-[acyl-carrier protein] reductase I: fabI; enoyl-[acyl-carrier protein] reductase III: fabL.

## beta-Oxidation (module M00087, complete in this genome)
(1) Palmitoyl-CoA <=> trans-Hexadec-2-enoyl-CoA. Palmitoyl-CoA + FAD <=> trans-Hexadec-2-enoyl-CoA + FADH2 (R01279, EC 1.3.8.7). Catalysed by acyl-CoA dehydrogenase: acrC (BV455_00022), mmgC_1 (BV455_00536), bbsG (BV455_00846), acdA_4 (BV455_02554), mmgC_7 (BV455_03976).
(2) trans-Hexadec-2-enoyl-CoA <=> (S)-3-Hydroxyhexadecanoyl-CoA. (S)-3-Hydroxyhexadecanoyl-CoA <=> trans-Hexadec-2-enoyl-CoA + H2O (R04738, EC 4.2.1.17). Catalysed by enoyl-CoA hydratase: echA8_5 (BV455_03367); enoyl-CoA hydratase: fadB_1 (BV455_02649).
(3) (S)-3-Hydroxyhexadecanoyl-CoA <=> 3-Oxopalmitoyl-CoA. (S)-3-Hydroxyhexadecanoyl-CoA + NAD+ <=> 3-Oxopalmitoyl-CoA + NADH + H+ (R04737, EC 1.1.1.35). Catalysed by 3-hydroxyacyl-CoA dehydrogenase: fadN (BV455_02308).
(4) 3-Oxopalmitoyl-CoA <=> Tetradecanoyl-CoA + Acetyl-CoA. Tetradecanoyl-CoA + Acetyl-CoA <=> CoA + 3-Oxopalmitoyl-CoA (R03991, EC 2.3.1.16). Catalysed by acetyl-CoA acyltransferase: fadA_1 (BV455_00532), fadA_2 (BV455_02309), fadA_3 (BV455_02557).
(5) Tetradecanoyl-CoA <=> trans-Tetradec-2-enoyl-CoA. Tetradecanoyl-CoA + FAD <=> trans-Tetradec-2-enoyl-CoA + FADH2 (R03990, EC 1.3.8.7). Catalysed by acyl-CoA dehydrogenase: acrC, mmgC_1, bbsG, acdA_4, mmgC_7.
(6) trans-Tetradec-2-enoyl-CoA <=> (S)-3-Hydroxytetradecanoyl-CoA. (S)-3-Hydroxytetradecanoyl-CoA <=> trans-Tetradec-2-enoyl-CoA + H2O (R04740, EC 4.2.1.17). Catalysed by enoyl-CoA hydratase: echA8_5; enoyl-CoA hydratase: fadB_1.
(7) (S)-3-Hydroxytetradecanoyl-CoA <=> 3-Oxotetradecanoyl-CoA. (S)-3-Hydroxytetradecanoyl-CoA + NAD+ <=> 3-Oxotetradecanoyl-CoA + NADH (R04739, EC 1.1.1.35). Catalysed by 3-hydroxyacyl-CoA dehydrogenase: fadN.
(8) 3-Oxotetradecanoyl-CoA <=> Lauroyl-CoA + Acetyl-CoA. Lauroyl-CoA + Acetyl-CoA <=> CoA + 3-Oxotetradecanoyl-CoA (R03858, EC 2.3.1.16). Catalysed by acetyl-CoA acyltransferase: fadA_1, fadA_2, fadA_3.
(9) Lauroyl-CoA <=> 2-trans-Dodecenoyl-CoA. Lauroyl-CoA + FAD <=> 2-trans-Dodecenoyl-CoA + FADH2 (R03857, EC 1.3.8.7). Catalysed by acyl-CoA dehydrogenase: acrC, mmgC_1, bbsG, acdA_4, mmgC_7.
(10) 2-trans-Dodecenoyl-CoA <=> (S)-3-Hydroxydodecanoyl-CoA. (S)-3-Hydroxydodecanoyl-CoA <=> 2-trans-Dodecenoyl-CoA + H2O (R04170, EC 4.2.1.17). Catalysed by enoyl-CoA hydratase: echA8_5; enoyl-CoA hydratase: fadB_1.
(11) (S)-3-Hydroxydodecanoyl-CoA <=> 3-Oxododecanoyl-CoA. (S)-3-Hydroxydodecanoyl-CoA + NAD+ <=> 3-Oxododecanoyl-CoA + NADH + H+ (R04741, EC 1.1.1.35). Catalysed by 3-hydroxyacyl-CoA dehydrogenase: fadN.
(12) 3-Oxododecanoyl-CoA <=> Decanoyl-CoA + Acetyl-CoA. Decanoyl-CoA + Acetyl-CoA <=> CoA + 3-Oxododecanoyl-CoA (R04742, EC 2.3.1.16). Catalysed by acetyl-CoA acyltransferase: fadA_1, fadA_2, fadA_3.
(13) Decanoyl-CoA <=> trans-Dec-2-enoyl-CoA. Decanoyl-CoA + FAD <=> trans-Dec-2-enoyl-CoA + FADH2 (R04754, EC 1.3.8.7). Catalysed by acyl-CoA dehydrogenase: acrC, mmgC_1, bbsG, acdA_4, mmgC_7.
(14) trans-Dec-2-enoyl-CoA <=> (S)-Hydroxydecanoyl-CoA. (S)-Hydroxydecanoyl-CoA <=> trans-Dec-2-enoyl-CoA + H2O (R04744, EC 4.2.1.17). Catalysed by enoyl-CoA hydratase: echA8_5; enoyl-CoA hydratase: fadB_1.
(15) (S)-Hydroxydecanoyl-CoA <=> 3-Oxodecanoyl-CoA. (S)-Hydroxydecanoyl-CoA + NAD+ <=> 3-Oxodecanoyl-CoA + NADH + H+ (R04743, EC 1.1.1.35). Catalysed by 3-hydroxyacyl-CoA dehydrogenase: fadN.
(16) 3-Oxodecanoyl-CoA <=> Octanoyl-CoA + Acetyl-CoA. Octanoyl-CoA + Acetyl-CoA <=> CoA + 3-Oxodecanoyl-CoA (R03778, EC 2.3.1.16). Catalysed by acetyl-CoA acyltransferase: fadA_1, fadA_2, fadA_3.
(17) Octanoyl-CoA <=> trans-Oct-2-enoyl-CoA. Octanoyl-CoA + FAD <=> trans-Oct-2-enoyl-CoA + FADH2 (R03777, EC 1.3.8.7). Catalysed by acyl-CoA dehydrogenase: acrC, mmgC_1, bbsG, acdA_4, mmgC_7.
(18) trans-Oct-2-enoyl-CoA <=> (S)-3-Hydroxyoctanoyl-CoA. (S)-3-Hydroxyoctanoyl-CoA <=> trans-Oct-2-enoyl-CoA + H2O (R04746, EC 4.2.1.17). Catalysed by enoyl-CoA hydratase: echA8_5; enoyl-CoA hydratase: fadB_1.
(19) (S)-3-Hydroxyoctanoyl-CoA <=> 3-Oxooctanoyl-CoA. (S)-3-Hydroxyoctanoyl-CoA + NAD+ <=> 3-Oxooctanoyl-CoA + NADH + H+ (R04745, EC 1.1.1.35). Catalysed by 3-hydroxyacyl-CoA dehydrogenase: fadN.
(20) 3-Oxooctanoyl-CoA <=> Hexanoyl-CoA + Acetyl-CoA. Hexanoyl-CoA + Acetyl-CoA <=> CoA + 3-Oxooctanoyl-CoA (R04747, EC 2.3.1.16). Catalysed by acetyl-CoA acyltransferase: fadA_1, fadA_2, fadA_3.
(21) Hexanoyl-CoA <=> trans-Hex-2-enoyl-CoA. Hexanoyl-CoA + FAD <=> trans-Hex-2-enoyl-CoA + FADH2 (R04751, EC 1.3.8.1, 1.3.8.7). Catalysed by butyryl-CoA dehydrogenase: acdA_3 (BV455_01902); acyl-CoA dehydrogenase: acrC, mmgC_1, bbsG, acdA_4, mmgC_7.
(22) trans-Hex-2-enoyl-CoA <=> (S)-Hydroxyhexanoyl-CoA. (S)-Hydroxyhexanoyl-CoA <=> trans-Hex-2-enoyl-CoA + H2O (R04749, EC 4.2.1.17). Catalysed by enoyl-CoA hydratase: echA8_5.
(23) (S)-Hydroxyhexanoyl-CoA <=> 3-Oxohexanoyl-CoA. (S)-Hydroxyhexanoyl-CoA + NAD+ <=> 3-Oxohexanoyl-CoA + NADH + H+ (R04748, EC 1.1.1.35). Catalysed by 3-hydroxyacyl-CoA dehydrogenase: fadN.
(24) 3-Oxohexanoyl-CoA <=> Butanoyl-CoA + Acetyl-CoA. Acetyl-CoA + Butanoyl-CoA <=> CoA + 3-Oxohexanoyl-CoA (R01177, EC 2.3.1.16, 2.3.1.9). Catalysed by acetyl-CoA C-acetyltransferase: thlA_1 (BV455_00018), mmgA (BV455_01899), thlA_2 (BV455_03972); acetyl-CoA acyltransferase: fadA_1, fadA_2, fadA_3.
(25) Butanoyl-CoA <=> Crotonoyl-CoA. Butanoyl-CoA + FAD <=> FADH2 + Crotonoyl-CoA (R01175, EC 1.3.8.1, 1.3.8.7). Catalysed by butyryl-CoA dehydrogenase: acdA_3; acyl-CoA dehydrogenase: acrC, mmgC_1, bbsG, acdA_4, mmgC_7.
(26) Crotonoyl-CoA <=> (S)-3-Hydroxybutanoyl-CoA. (S)-3-Hydroxybutanoyl-CoA <=> Crotonoyl-CoA + H2O (R03026, EC 4.2.1.150, 4.2.1.17). Catalysed by enoyl-CoA hydratase: echA8_5; short-chain-enoyl-CoA hydratase: echA8_1 (BV455_00113); enoyl-CoA hydratase: fadB_1.
(27) (S)-3-Hydroxybutanoyl-CoA <=> Acetoacetyl-CoA. (S)-3-Hydroxybutanoyl-CoA + NAD+ <=> Acetoacetyl-CoA + NADH + H+ (R01975, EC 1.1.1.35). Catalysed by 3-hydroxyacyl-CoA dehydrogenase: fadN.
(28) Acetoacetyl-CoA <=> Acetyl-CoA. 2 Acetyl-CoA <=> CoA + Acetoacetyl-CoA (R00238, EC 2.3.1.16, 2.3.1.9). Catalysed by acetyl-CoA C-acetyltransferase: thlA_1, mmgA, thlA_2; acetyl-CoA acyltransferase: fadA_1, fadA_2, fadA_3.

## Citrate cycle (TCA cycle, Krebs cycle) (module M00009, complete in this genome)
(1) Acetyl-CoA + Oxaloacetate <=> Citrate. Citrate + CoA <=> Acetyl-CoA + H2O + Oxaloacetate (R00351, EC 2.3.3.1, 2.3.3.5). Catalysed by citrate synthase: citZ (BV455_02595).
(2) Citrate <=> Isocitrate. Citrate <=> cis-Aconitate + H2O (R01325, EC 4.2.1.3). Catalysed by aconitate hydratase: citB (BV455_00498). Then: Isocitrate <=> cis-Aconitate + H2O (R01900, EC 4.2.1.3). Catalysed by aconitate hydratase: citB. Alternatively: Citrate <=> Isocitrate (R01324, EC 4.2.1.3). Catalysed by aconitate hydratase: citB.
(3) Isocitrate <=> 2-Oxoglutarate. Isocitrate + NADP+ <=> Oxalosuccinate + NADPH + H+ (R01899, EC 1.1.1.42). Catalysed by isocitrate dehydrogenase: icd_1 (BV455_01299), icd_2 (BV455_02596). Then: Oxalosuccinate <=> 2-Oxoglutarate + CO2 (R00268, EC 1.1.1.42). Catalysed by isocitrate dehydrogenase: icd_1, icd_2. Alternatively: Isocitrate + NADP+ <=> 2-Oxoglutarate + CO2 + NADPH + H+ (R00267, EC 1.1.1.42). Catalysed by isocitrate dehydrogenase: icd_1, icd_2.
(4) 2-Oxoglutarate + Enzyme N6-(lipoyl)lysine => [Dihydrolipoyllysine-residue succinyltransferase] S-succinyldihydrolipoyllysine. 2-Oxoglutarate + Thiamin diphosphate <=> 3-Carboxy-1-hydroxypropyl-ThPP + CO2 (R00621, EC 1.2.4.2). Catalysed by 2-oxoglutarate dehydrogenase E1 component: odhA (BV455_00851). Then: 3-Carboxy-1-hydroxypropyl-ThPP + Enzyme N6-(lipoyl)lysine <=> [Dihydrolipoyllysine-residue succinyltransferase] S-succinyldihydrolipoyllysine + Thiamin diphosphate (R03316, EC 1.2.4.2). Catalysed by 2-oxoglutarate dehydrogenase E1 component: odhA. Alternatively: 2-Oxoglutarate + Enzyme N6-(lipoyl)lysine <=> [Dihydrolipoyllysine-residue succinyltransferase] S-succinyldihydrolipoyllysine + CO2 (R01700, EC 1.2.4.2). Catalysed by 2-oxoglutarate dehydrogenase E1 component: odhA.
(5) [Dihydrolipoyllysine-residue succinyltransferase] S-succinyldihydrolipoyllysine => Succinyl-CoA + Enzyme N6-(dihydrolipoyl)lysine. Succinyl-CoA + Enzyme N6-(dihydrolipoyl)lysine <=> CoA + [Dihydrolipoyllysine-residue succinyltransferase] S-succinyldihydrolipoyllysine (R02570, EC 2.3.1.61). Catalysed by 2-oxoglutarate dehydrogenase E2 component (dihydrolipoamide succinyltransferase): odhB (BV455_00850).
(6) Enzyme N6-(dihydrolipoyl)lysine <=> Enzyme N6-(lipoyl)lysine. Enzyme N6-(dihydrolipoyl)lysine + NAD+ <=> Enzyme N6-(lipoyl)lysine + NADH + H+ (R07618, EC 1.8.1.4). Catalysed by dihydrolipoyl dehydrogenase: pdhD_1 (BV455_00805), pdhD_2 (BV455_03045), pdhD_3 (BV455_03383).
- Alternative to steps 4-5: 2-Oxoglutarate <=> Succinyl-CoA. 2 Reduced ferredoxin + Succinyl-CoA + CO2 + 2 H+ <=> 2 Oxidized ferredoxin + 2-Oxoglutarate + CoA (R01197, EC 1.2.7.11, 1.2.7.3). Catalysed by 2-oxoglutarate/2-oxoacid ferredoxin oxidoreductase subunit alpha: korA (BV455_00573); 2-oxoglutarate/2-oxoacid ferredoxin oxidoreductase subunit beta: korB (BV455_00572).
(7) Succinyl-CoA <=> Succinate. ATP + Succinate + CoA <=> ADP + Orthophosphate + Succinyl-CoA (R00405, EC 6.2.1.5). Catalysed by succinyl-CoA synthetase alpha subunit: sucD (BV455_00664); succinyl-CoA synthetase beta subunit: sucC (BV455_00665). Alternatively: Succinyl-CoA + Acetate <=> Acetyl-CoA + Succinate (R10343, EC 2.8.3.18). Catalysed by succinyl-CoA:acetate CoA-transferase: cat1 (BV455_01305).
(8) Succinate <=> Fumarate. Quinone + Succinate <=> Hydroquinone + Fumarate (R02164, EC 1.3.5.1). Catalysed by succinate dehydrogenase flavoprotein subunit: frdA (BV455_02670); succinate dehydrogenase iron-sulfur subunit: frdB (BV455_02671); succinate dehydrogenase cytochrome b subunit: sdhC (BV455_02669).
(9) Fumarate <=> (S)-Malate. (S)-Malate <=> Fumarate + H2O (R01082, EC 4.2.1.2). Catalysed by fumarate hydratase, class I: ttdB (BV455_01312); fumarate hydratase, class II: fumC (BV455_01479).
(10) (S)-Malate <=> Oxaloacetate. (S)-Malate + NAD+ <=> Oxaloacetate + NADH + H+ (R00342, EC 1.1.1.37). Catalysed by malate dehydrogenase: mdh (BV455_02597). Alternatively: (S)-Malate + Quinone <=> Oxaloacetate + Hydroquinone (R00361, EC 1.1.5.4). Catalysed by malate dehydrogenase (quinone): mqo1 (BV455_01819).

## Catechol meta-cleavage, catechol => acetyl-CoA / 4-methylcatechol => propanoyl-CoA (module M00569, complete in this genome)
(1) Catechol <=> 2-Hydroxymuconate semialdehyde. Catechol + Oxygen <=> 2-Hydroxymuconate semialdehyde (R00816, EC 1.13.11.2). Catalysed by catechol 2,3-dioxygenase: xylE (BV455_00231); catechol 2,3-dioxygenase: catE (BV455_01165).
(2) 2-Hydroxymuconate semialdehyde <=> 2-Hydroxymuconate. 2-Hydroxymuconate semialdehyde + NAD+ + H2O <=> 2-Hydroxymuconate + NADH + H+ (R02762, EC 1.2.1.85). Catalysed by aminomuconate-semialdehyde/2-hydroxymuconate-6-semialdehyde dehydrogenase: xylG (BV455_00224).
(3) 2-Hydroxymuconate <=> gamma-Oxalocrotonate (R03966, EC 5.3.2.6). Catalysed by 4-oxalocrotonate tautomerase: xylH (BV455_00225), ywhB (BV455_01888).
(4) gamma-Oxalocrotonate <=> 2-Hydroxy-2,4-pentadienoate. gamma-Oxalocrotonate <=> 2-Hydroxy-2,4-pentadienoate + CO2 (R02602, EC 4.1.1.77). Catalysed by 2-oxo-3-hexenedioate decarboxylase: tesE_1 (BV455_00226).
- Alternative to steps 2-4: 2-Hydroxymuconate semialdehyde <=> 2-Hydroxy-2,4-pentadienoate. 2-Hydroxy-2,4-pentadienoate + Formate <=> 2-Hydroxymuconate semialdehyde + H2O (R02604, EC 3.7.1.9). Catalysed by 2-hydroxymuconate-semialdehyde hydrolase: xylF (BV455_00230).
(5) 2-Hydroxy-2,4-pentadienoate <=> 4-Hydroxy-2-oxopentanoate. 2-Hydroxy-2,4-pentadienoate + H2O <=> 4-Hydroxy-2-oxopentanoate (R02601, EC 4.2.1.80). Catalysed by 2-keto-4-pentenoate hydratase: tesE_2 (BV455_00229).
(6) 4-Hydroxy-2-oxopentanoate <=> Pyruvate + Acetaldehyde. Acetaldehyde + Pyruvate <=> 4-Hydroxy-2-oxopentanoate (R00750, EC 4.1.3.39). Catalysed by 4-hydroxy 2-oxovalerate aldolase: BV455_00227.
(7) Acetaldehyde <=> Acetyl-CoA. Acetaldehyde + CoA + NAD+ <=> Acetyl-CoA + NADH + H+ (R00228, EC 1.2.1.10). Catalysed by acetaldehyde dehydrogenase (acetylating): adhE (BV455_03429); acetaldehyde dehydrogenase: mhpF (BV455_00228).
(8) New starting compound: 4-Methylcatechol <=> 2-Hydroxy-5-methyl-cis,cis-muconic semialdehyde. 4-Methylcatechol + Oxygen <=> 2-Hydroxy-5-methyl-cis,cis-muconic semialdehyde (R05295, EC 1.13.11.2). Catalysed by catechol 2,3-dioxygenase: xylE; catechol 2,3-dioxygenase: catE.
(9) 2-Hydroxy-5-methyl-cis,cis-muconic semialdehyde <=> 2-Hydroxy-5-methyl-cis,cis-muconate. 2-Hydroxy-5-methyl-cis,cis-muconic semialdehyde + NAD+ + H2O <=> 2-Hydroxy-5-methyl-cis,cis-muconate + NADH + H+ (R05353, EC 1.2.1.85). Catalysed by aminomuconate-semialdehyde/2-hydroxymuconate-6-semialdehyde dehydrogenase: xylG.
(10) 2-Hydroxy-5-methyl-cis,cis-muconate <=> 2-Oxo-5-methyl-cis-muconate (R05389, EC 5.3.2.6). Catalysed by 4-oxalocrotonate tautomerase: xylH, ywhB.
(11) 2-Oxo-5-methyl-cis-muconate <=> 2-Hydroxy-cis-hex-2,4-dienoate. 2-Oxo-5-methyl-cis-muconate <=> 2-Hydroxy-cis-hex-2,4-dienoate + CO2 (R05374, EC 4.1.1.77). Catalysed by 2-oxo-3-hexenedioate decarboxylase: tesE_1.
- Alternative to steps 9-11: 2-Hydroxy-5-methyl-cis,cis-muconic semialdehyde <=> 2-Hydroxy-cis-hex-2,4-dienoate. 2-Hydroxy-5-methyl-cis,cis-muconic semialdehyde + H2O <=> Formate + 2-Hydroxy-cis-hex-2,4-dienoate (R05865, EC 3.7.1.9). Catalysed by 2-hydroxymuconate-semialdehyde hydrolase: xylF.
(12) 2-Hydroxy-cis-hex-2,4-dienoate <=> 4-Hydroxy-2-oxohexanoic acid. Reaction R05864. No gene is listed for this step.
(13) 4-Hydroxy-2-oxohexanoic acid <=> Pyruvate + Propanal. Reaction R05298. No gene is listed for this step.
(14) Propanal <=> Propanoyl-CoA. Reaction R09097. No gene is listed for this step.

## Tetrahydrofolate biosynthesis, GTP => THF (module M00126, complete in this genome)
(1) GTP <=> Formamidopyrimidine nucleoside triphosphate. GTP + H2O <=> Formamidopyrimidine nucleoside triphosphate (R00428, EC 3.5.4.16). Catalysed by GTP cyclohydrolase IA: folE (BV455_03198).
(2) Formamidopyrimidine nucleoside triphosphate <=> 2,5-Diaminopyrimidine nucleoside triphosphate. Formamidopyrimidine nucleoside triphosphate + H2O <=> 2,5-Diaminopyrimidine nucleoside triphosphate + Formate (R05046, EC 3.5.4.16). Catalysed by GTP cyclohydrolase IA: folE.
(3) 2,5-Diaminopyrimidine nucleoside triphosphate <=> 2,5-Diamino-6-(5'-triphosphoryl-3',4'-trihydroxy-2'-oxopentyl)-amino-4-oxopyrimidine (R05048, EC 3.5.4.16). Catalysed by GTP cyclohydrolase IA: folE.
(4) 2,5-Diamino-6-(5'-triphosphoryl-3',4'-trihydroxy-2'-oxopentyl)-amino-4-oxopyrimidine <=> 7,8-Dihydroneopterin 3'-triphosphate. 7,8-Dihydroneopterin 3'-triphosphate + H2O <=> 2,5-Diamino-6-(5'-triphosphoryl-3',4'-trihydroxy-2'-oxopentyl)-amino-4-oxopyrimidine (R04639, EC 3.5.4.16). Catalysed by GTP cyclohydrolase IA: folE.
(5) 7,8-Dihydroneopterin 3'-triphosphate <=> Dihydroneopterin phosphate. Reaction R04638. No gene is listed for this step.
(6) Dihydroneopterin phosphate <=> 7,8-Dihydroneopterin. Reaction R04621. No gene is listed for this step.
- Alternative to steps 5-6: 7,8-Dihydroneopterin 3'-triphosphate <=> 7,8-Dihydroneopterin. 7,8-Dihydroneopterin 3'-triphosphate + 3 H2O <=> 7,8-Dihydroneopterin + 3 Orthophosphate (R04620, EC 3.1.3.1). Catalysed by alkaline phosphatase: phoB_1 (BV455_00260), phoA (BV455_01822), phoB_3 (BV455_03564); alkaline phosphatase D: phoD (BV455_00884).
(7) 7,8-Dihydroneopterin <=> 6-(Hydroxymethyl)-7,8-dihydropterin. 7,8-Dihydroneopterin <=> Glycolaldehyde + 6-(Hydroxymethyl)-7,8-dihydropterin (R03504, EC 4.1.2.25). Catalysed by 7,8-dihydroneopterin aldolase/epimerase/oxygenase: folB (BV455_01700).
(8) 6-(Hydroxymethyl)-7,8-dihydropterin <=> 6-Hydroxymethyl-7,8-dihydropterin diphosphate. ATP + 6-(Hydroxymethyl)-7,8-dihydropterin <=> AMP + 6-Hydroxymethyl-7,8-dihydropterin diphosphate (R03503, EC 2.7.6.3). Catalysed by 2-amino-4-hydroxy-6-hydroxymethyldihydropteridine diphosphokinase: folK (BV455_01699).
(9) From the product of step 7: 6-(Hydroxymethyl)-7,8-dihydropterin <=> Dihydropteroate. 6-(Hydroxymethyl)-7,8-dihydropterin + 4-Aminobenzoate <=> Dihydropteroate + H2O (R03066, EC 2.5.1.15). Catalysed by dihydropteroate synthase: folP (BV455_01701).
(10) From the product of step 8: 6-Hydroxymethyl-7,8-dihydropterin diphosphate <=> Dihydropteroate. 6-Hydroxymethyl-7,8-dihydropterin diphosphate + 4-Aminobenzoate <=> Diphosphate + Dihydropteroate (R03067, EC 2.5.1.15). Catalysed by dihydropteroate synthase: folP.
(11) Dihydropteroate <=> Dihydrofolate. ATP + Dihydropteroate + L-Glutamate <=> ADP + Orthophosphate + Dihydrofolate (R02237, EC 6.3.2.12, 6.3.2.17). Catalysed by dihydrofolate synthase / folylpolyglutamate synthase: fgs (BV455_02706).
(12) Dihydrofolate <=> Tetrahydrofolate. Tetrahydrofolate + NAD+ <=> Dihydrofolate + NADH + H+ (R00936, EC 1.5.1.3). Catalysed by dihydrofolate reductase: dfrA (BV455_03738). Alternatively: Tetrahydrofolate + NADP+ <=> Dihydrofolate + NADPH + H+ (R00939, EC 1.5.1.3). Catalysed by dihydrofolate reductase: dfrA.

## Valine/isoleucine biosynthesis, pyruvate => valine / 2-oxobutanoate => isoleucine (module M00019, complete in this genome)
(1) Pyruvate <=> (S)-2-Acetolactate. (S)-2-Acetolactate + CO2 <=> 2 Pyruvate (R00226, EC 2.2.1.6). Catalysed by acetolactate synthase I/II/III large subunit: ilvB_1 (BV455_01370), ilvB_2 (BV455_02682), ilvB_3 (BV455_03338); acetolactate synthase I/III small subunit: ilvH (BV455_02683).
(2) (S)-2-Acetolactate <=> 3-Hydroxy-3-methyl-2-oxobutanoic acid (R05071, EC 1.1.1.86). Catalysed by ketol-acid reductoisomerase: ilvC (BV455_02684).
(3) 3-Hydroxy-3-methyl-2-oxobutanoic acid => (R)-2,3-Dihydroxy-3-methylbutanoate. (R)-2,3-Dihydroxy-3-methylbutanoate + NADP+ <=> 3-Hydroxy-3-methyl-2-oxobutanoic acid + NADPH + H+ (R04440, EC 1.1.1.86). Catalysed by ketol-acid reductoisomerase: ilvC.
- Alternative to steps 2-3: (S)-2-Acetolactate => (R)-2,3-Dihydroxy-3-methylbutanoate. (R)-2,3-Dihydroxy-3-methylbutanoate + NADP+ <=> (S)-2-Acetolactate + NADPH + H+ (R04439, EC 1.1.1.86). Catalysed by ketol-acid reductoisomerase: ilvC.
(4) (R)-2,3-Dihydroxy-3-methylbutanoate <=> 3-Methyl-2-oxobutanoic acid. (R)-2,3-Dihydroxy-3-methylbutanoate <=> 3-Methyl-2-oxobutanoic acid + H2O (R04441, EC 4.2.1.9). Catalysed by dihydroxy-acid dehydratase: ilvD_1 (BV455_03357), ilvD_2 (BV455_03523).
(5) 3-Methyl-2-oxobutanoic acid <=> L-Valine. L-Valine + 2-Oxoglutarate <=> 3-Methyl-2-oxobutanoic acid + L-Glutamate (R01214, EC 2.6.1.42). Catalysed by branched-chain amino acid aminotransferase: ilvE (BV455_02680).
(6) New starting compound: 2-Oxobutanoate <=> (S)-2-Aceto-2-hydroxybutanoate. Pyruvate + 2-Oxobutanoate <=> (S)-2-Aceto-2-hydroxybutanoate + CO2 (R08648, EC 2.2.1.6). Catalysed by acetolactate synthase I/II/III large subunit: ilvB_1, ilvB_2, ilvB_3; acetolactate synthase I/III small subunit: ilvH.
(7) (S)-2-Aceto-2-hydroxybutanoate <=> (R)-3-Hydroxy-3-methyl-2-oxopentanoate (R05069, EC 1.1.1.86). Catalysed by ketol-acid reductoisomerase: ilvC.
(8) (R)-3-Hydroxy-3-methyl-2-oxopentanoate => (R)-2,3-Dihydroxy-3-methylpentanoate. (R)-2,3-Dihydroxy-3-methylpentanoate + NADP+ <=> (R)-3-Hydroxy-3-methyl-2-oxopentanoate + NADPH + H+ (R05068, EC 1.1.1.86). Catalysed by ketol-acid reductoisomerase: ilvC.
(9) (R)-2,3-Dihydroxy-3-methylpentanoate <=> (S)-3-Methyl-2-oxopentanoic acid. (R)-2,3-Dihydroxy-3-methylpentanoate <=> (S)-3-Methyl-2-oxopentanoic acid + H2O (R05070, EC 4.2.1.9). Catalysed by dihydroxy-acid dehydratase: ilvD_1, ilvD_2.
(10) (S)-3-Methyl-2-oxopentanoic acid <=> L-Isoleucine. L-Isoleucine + 2-Oxoglutarate <=> (S)-3-Methyl-2-oxopentanoic acid + L-Glutamate (R02199, EC 2.6.1.42). Catalysed by branched-chain amino acid aminotransferase: ilvE.

## De novo purine biosynthesis, PRPP + glutamine => IMP (module M00048, complete in this genome)
(1) 5-Phospho-alpha-D-ribose 1-diphosphate + L-Glutamine <=> 5-Phosphoribosylamine. 5-Phosphoribosylamine + Diphosphate + L-Glutamate <=> L-Glutamine + 5-Phospho-alpha-D-ribose 1-diphosphate + H2O (R01072, EC 2.4.2.14). Catalysed by amidophosphoribosyltransferase: purF (BV455_01460).
(2) 5-Phosphoribosylamine <=> 5'-Phosphoribosylglycinamide. ATP + 5-Phosphoribosylamine + Glycine <=> ADP + Orthophosphate + 5'-Phosphoribosylglycinamide (R04144, EC 6.3.4.13). Catalysed by phosphoribosylamine---glycine ligase: purD (BV455_01456).
(3) 5'-Phosphoribosylglycinamide <=> 5'-Phosphoribosyl-N-formylglycinamide. 10-Formyltetrahydrofolate + 5'-Phosphoribosylglycinamide <=> Tetrahydrofolate + 5'-Phosphoribosyl-N-formylglycinamide (R04325, EC 2.1.2.2). Catalysed by phosphoribosylglycinamide formyltransferase 1: purN (BV455_01458).
(4) 5'-Phosphoribosyl-N-formylglycinamide <=> 2-(Formamido)-N1-(5'-phosphoribosyl)acetamidine. ATP + 5'-Phosphoribosyl-N-formylglycinamide + L-Glutamine + H2O <=> ADP + Orthophosphate + 2-(Formamido)-N1-(5'-phosphoribosyl)acetamidine + L-Glutamate (R04463, EC 6.3.5.3). Catalysed by phosphoribosylformylglycinamidine synthase subunit PurS: BV455_01463; phosphoribosylformylglycinamidine synthase subunit PurQ / glutaminase: purQ (BV455_01462); phosphoribosylformylglycinamidine synthase subunit PurL: purL (BV455_01461).
(5) 2-(Formamido)-N1-(5'-phosphoribosyl)acetamidine <=> Aminoimidazole ribotide. ATP + 2-(Formamido)-N1-(5'-phosphoribosyl)acetamidine <=> ADP + Orthophosphate + Aminoimidazole ribotide (R04208, EC 6.3.3.1). Catalysed by phosphoribosylformylglycinamidine cyclo-ligase: purM (BV455_01459).
(6) Aminoimidazole ribotide <=> 5-Carboxyamino-1-(5-phospho-D-ribosyl)imidazole. ATP + Aminoimidazole ribotide + HCO3- <=> ADP + Orthophosphate + 5-Carboxyamino-1-(5-phospho-D-ribosyl)imidazole (R07404, EC 6.3.4.18). Catalysed by 5-(carboxyamino)imidazole ribonucleotide synthase: purK (BV455_01466).
